Biotin Biosynthesis in an organism or community that the file does not name
Subsystem of 2016_01_18_meoh_models (marichards/methanococcus), a genome-scale metabolic model of an organism or community that the file does not name. It holds 4 reactions and 4 genes.

1. 6-Carboxyhyxanoate:CoA ligase (AMP-forming) (rxn02296[c0]), EC 6.2.1.14
   H+ + CoA + ATP + Pimelate → PPi + AMP + Pimeloyl-CoA  (cytosol)
   Genes: mmp1575

2. S-Adenosyl-L-methionine:8-amino-7-oxononanoate aminotransferase (rxn02312[c0]), EC 2.6.1.62
   S-Adenosyl-L-methionine + 8-Amino-7-oxononanoate ⇌ 7-8-Diaminononanoate + S-Adenosyl-4-methylthio-2-oxobutanoate  (cytosol)
   Genes: mmp0865

3. 7,8-Diaminononanoate:carbon-dioxide cyclo-ligase (rxn02277[c0]), EC 6.3.3.3
   CO2 + ATP + 7-8-Diaminononanoate → 3 H+ + Phosphate + ADP + Dethiobiotin  (cytosol)
   Genes: mmp1573

4. Biotin synthase (rxn08180[c0]), EC 2.8.1.6
   S-Adenosyl-L-methionine + Dethiobiotin + S → H+ + L-Methionine + 5'-Deoxyadenosine + BIOT  (cytosol)
   Genes: mmp1238